One subsystem of v4.1.2 (Halion1/dFBA-Y.lipo), a genome-scale metabolic model of Yarrowia lipolytica: 10 reactions and 11 genes.

- 2-hexaprenyl-6-methoxyphenol + oxygen → 2-hexaprenyl-6-methoxy-1,4-benzoquinone + H2O in the mitochondrion. 2-hexaprenyl-6-methoxyphenol monooxygenase (EC 1.14.13.-, 2.1.1.114, 2.1.1.201, 2.1.1.64, 2.7.-.-), encoded by YALI0F27247g and YALI0B15664g and YALI0A09042g and YALI0F27313g and YALI0C18205g and YALI0B15884g and YALI0E15224g. PMID 15792955. Reaction included due to orthology and bidirectional BLAST with S. cerevisiae gene, added by getModelFromHomology, manual curated grRules
- 2-hexaprenyl-6-methoxy-1,4-benzoquinone + S-adenosyl-L-methionine → 2-hexaprenyl-6-methoxy-3-methyl-1,4-benzoquinone + H+ + S-adenosyl-L-homocysteine in the mitochondrion. 2-hexaprenyl-6-methoxy-1,4-benzoquinone methyltransferase (EC 1.14.13.-, 2.1.1.114, 2.1.1.201, 2.1.1.64, 2.7.-.-), encoded by YALI0F27247g and YALI0B15664g and YALI0A09042g and YALI0F27313g and YALI0C18205g and YALI0B15884g and YALI0E15224g. PMID 15792955. Reaction included due to orthology and bidirectional BLAST with S. cerevisiae gene, added by getModelFromHomology, manual curated grRules
- 2-hexaprenyl-6-methoxy-3-methyl-1,4-benzoquinone + H+ + NADH + oxygen → 2-hexaprenyl-5-hydroxy-6-methoxy-3-methyl-1,4-benzoquinone + H2O + NAD in the mitochondrion. quinone oxidoreductase (EC 1.14.13.-, 2.1.1.114, 2.1.1.201, 2.1.1.64, 2.7.-.-), encoded by YALI0F27247g and YALI0B15664g and YALI0A09042g and YALI0F27313g and YALI0C18205g and YALI0B15884g and YALI0E15224g. Reaction included due to orthology and bidirectional BLAST with S. cerevisiae gene, added by getModelFromHomology, manual curated grRules
- 2-hexaprenyl-5-hydroxy-6-methoxy-3-methyl-1,4-benzoquinone + H+ + S-adenosyl-L-methionine → S-adenosyl-L-homocysteine + ubiquinol-6 in the mitochondrion. hexaprenyldihydroxybenzoate methyltransferase (EC 1.14.13.-, 2.1.1.114, 2.1.1.201, 2.1.1.64, 2.7.-.-), encoded by YALI0F27247g and YALI0B15664g and YALI0A09042g and YALI0F27313g and YALI0C18205g and YALI0B15884g and YALI0E15224g. Reaction included due to orthology and bidirectional BLAST with S. cerevisiae gene, added by getModelFromHomology, manual curated grRules
- 4-hydroxybenzoate + hexaprenyl diphosphate → 3-hexaprenyl-4-hydroxybenzoic acid + diphosphate in the mitochondrion. hydroxybenzoate octaprenyltransferase (EC 2.5.1.39), encoded by YALI0F05610g. Reaction included due to orthology and bidirectional BLAST with S. cerevisiae gene, added by getModelFromHomology
- 3-hexaprenyl-4,5-dihydroxybenzoic acid + S-adenosyl-L-methionine → 3-hexaprenyl-4-hydroxy-5-methoxybenzoic acid + H+ + S-adenosyl-L-homocysteine in the mitochondrion. S-adenosyl-L-methionine:3-hexaprenyl-4,5-dihydroxylate O-methyltransferase (EC 1.14.13.-, 2.1.1.114, 2.1.1.201, 2.1.1.64, 2.7.-.-), encoded by YALI0F27247g and YALI0B15664g and YALI0A09042g and YALI0F27313g and YALI0C18205g and YALI0B15884g and YALI0E15224g. PMID 15792955. Reaction included due to orthology and bidirectional BLAST with S. cerevisiae gene, added by getModelFromHomology, manual curated grRules
- 2-oxoadipic acid + L-glutamate ⇌ 2-oxoglutarate + L-2-aminoadipate in the cytoplasm. 2-aminoadipate transaminase (EC 2.6.1.39, 2.6.1.57, 2.6.1.7), encoded by YALI0E08360g or YALI0E20977g or YALI0E28787g. PMID 10714900, 19342587. Reaction included due to orthology and bidirectional BLAST with S. cerevisiae gene, added by getModelFromHomology
- 2-oxoglutarate + L-phenylalanine ⇌ keto-phenylpyruvate + L-glutamate in the cytoplasm. phenylalanine transaminase (EC 2.6.1.39, 2.6.1.57), encoded by YALI0E20977g. PMID 9491082, 9491083. Reaction included due to orthology and bidirectional BLAST with S. cerevisiae gene, added by getModelFromHomology
- 3-(4-hydroxyphenyl)pyruvate + L-glutamate ⇌ 2-oxoglutarate + L-tyrosine in the cytoplasm. tyrosine transaminase (EC 2.6.1.39, 2.6.1.57), encoded by YALI0E20977g. PMID 9491082, 9491083. Reaction included due to orthology and bidirectional BLAST with S. cerevisiae gene, added by getModelFromHomology
- 2-oxoglutarate + L-tryptophan → indole-3-pyruvate + L-glutamate in the cytoplasm. tryptophan transaminase (EC 2.6.1.39, 2.6.1.57), encoded by YALI0E20977g. PMID 9491082, 9491083. Reaction included due to orthology and bidirectional BLAST with S. cerevisiae gene, added by getModelFromHomology

Subsystem: Ubiquinone and other terpenoid-quinone biosynthesis